One subsystem of 306537.10 (emmamglass/ProbioticsAndWomensHealth), a genome-scale metabolic model of Corynebacterium jeikeium K411: 7 reactions and 8 genes.
The model file names no subsystems; reactions are grouped by the subsystem or pathway that their identifiers have in BiGG, VMH, KEGG or MetaCyc, so a group may be only a fragment of its pathway.
The model names genes by KEGG entries, such as pre:PCA10_22420. These are probably homologs, not this organism's own genes.

1. 4-isopropenyl-7-methyloxepan-2-one lactonohydrolase, EC 3.1.1.83
   (4S,7R)-4-Isopropenyl-7-methyl-2-oxo-oxepanone + H2O => (3S)-6-Hydroxy-3-isopropenyl-heptanoate + H+  (cytosol)
   Genes: pre:PCA10_22420 or cfn:CFAL_01105

2. cis-2-Methyl-5-isopropylhexa-2,5-dienoyl-CoA hydro-lyase, EC 4.2.1.17
   cis-2-Methyl-5-isopropylhexa-2,5-dienoyl-CoA + H2O <=> 3-Hydroxy-2,6-dimethyl-5-methylene-heptanoyl-CoA  (cytosol)
   Genes: cfn:CFAL_08460 or cjk:jk0431 or cjk:jk0159 or cfn:CFAL_02385

3. trans-2-Methyl-5-isopropylhexa-2,5-dienoyl-CoA hydro-lyase, EC 4.2.1.17
   trans-2-Methyl-5-isopropylhexa-2,5-dienoyl-CoA + H2O <=> 3-Hydroxy-2,6-dimethyl-5-methylene-heptanoyl-CoA  (cytosol)
   Genes: cfn:CFAL_08460 or cjk:jk0431 or cjk:jk0159 or cfn:CFAL_02385

4. limonene,NADPH:oxygen oxidoreductase, EC 1.14.13.107
   (+)-Limonene + NADPH + O2 + H+ => Limonene oxide + H2O + NADP  (cytosol)
   Genes: sphm:G432_04655 or thaa:CFI11_01855

5. (S)-limonene,NADH:oxygen oxidoreductase, EC 1.14.13.107
   Limonene + NADH + O2 + H+ => (4S)-Limonene-1,2-epoxide + H2O + NAD  (cytosol)
   Genes: sphm:G432_04655 or thaa:CFI11_01855

6. Limonene 1,2-Monooxygenase, EC 1.14.13.107
   NADH + O2 + H+ + (+)-Limonene => H2O + NAD + Limonene oxide  (cytosol)
   Genes: sphm:G432_04655 or thaa:CFI11_01855

7. (S)-limonene,NADPH:oxygen oxidoreductase, EC 1.14.13.107
   NADPH + O2 + H+ + Limonene => H2O + NADP + (4S)-Limonene-1,2-epoxide  (cytosol)
   Genes: sphm:G432_04655 or thaa:CFI11_01855

Genes: pre:PCA10_22420, cfn:CFAL_01105, cfn:CFAL_08460, cjk:jk0431, cjk:jk0159, cfn:CFAL_02385, sphm:G432_04655, thaa:CFI11_01855

Subsystem: Limonene and pinene degradation